Cardiolipin Biosynthesis CL(10:0/16:0/i-16:0/17:0) (SMP0600145)

Organism: Rattus norvegicus
Category: Metabolite Pathway / Metabolic
Propagated by homology from SMP0178285

Description
Cardiolipin (CL) is an important component of the inner mitochondrial membrane where it constitutes about 20% of the total lipid composition. It is essential for the optimal function of numerous enzymes that are involved in mitochondrial energy metabolism (Wikipedia). Cardiolipin biosynthesis occurs mainly in the mitochondria, but there also exists an alternative synthesis route for CDP-diacylglycerol that takes place in the endoplasmic reticulum. This second route may supplement this pathway. All membrane-localized enzymes are coloured dark green in the image. First, dihydroxyacetone phosphate (or glycerone phosphate) from glycolysis is used by the cytosolic enzyme glycerol-3-phosphate dehydrogenase [NAD(+)] to synthesize sn-glycerol 3-phosphate. Second, the mitochondrial outer membrane enzyme glycerol-3-phosphate acyltransferase esterifies an acyl-group to the sn-1 position of sn-glycerol 3-phosphate to form 1-acyl-sn-glycerol 3-phosphate (lysophosphatidic acid or LPA). Third, the enzyme 1-acyl-sn-glycerol-3-phosphate acyltransferase converts LPA into phosphatidic acid (PA or 1,2-diacyl-sn-glycerol 3-phosphate) by esterifying an acyl-group to the sn-2 position of the glycerol backbone. PA is then transferred to the inner mitochondrial membrane to continue cardiolipin synthesis. Fourth, magnesium-dependent phosphatidate cytidylyltransferase catalyzes the conversion of PA into CDP-diacylglycerol. Fifth, CDP-diacylglycerol--glycerol-3-phosphate 3-phosphatidyltransferase synthesizes phosphatidylglycerophosphate (PGP). Sixth, phosphatidylglycerophosphatase and protein-tyrosine phosphatase dephosphorylates PGP to form phosphatidylglycerol (PG). Last, cardiolipin synthase catalyzes the synthesis of cardiolipin by transferring a phosphatidyl group from a second CDP-diacylglycerol to PG. It requires a divalent metal cation cofactor.

References
PMID 15057822, PMID 22673903, PMID 15489334, PMID 15632090